One subsystem of Path2Models BMID000000142761, a genome-scale metabolic model of Streptococcus pyogenes MGAS1882: 2 reactions and 4 genes.
The model assigns no subsystems; reactions are grouped by the KEGG pathway of their KEGG reaction, so a group may be only a fragment of its pathway. Arrows are two-way because the pipeline did not curate directions.

- CoA + acetoacetyl-CoA(4-) <=> 2 acetyl-CoA(4-) in the intracellular. Acetyl-CoA:acetyl-CoA C-acetyltransferase (EC 2.3.1.16, 2.3.1.9), encoded by MGAS1882_0155 or MGAS1882_0458 or MGAS1882_1301.
- H2O + indole-3-acetamide <=> NH4(+) + indole-3-acetate in the intracellular. Indole-3-acetamide amidohydrolase (EC 3.5.1.4), encoded by MGAS1882_0726.

Subsystem: Tryptophan metabolism